Lipopolysaccharide biosynthesis in Bacillus cereus AH1134
Subsystem of AGORA2 Bacillus cereus AH1134, a genome-scale metabolic model of Bacillus cereus AH1134, version 2.01. It holds 4 reactions and 7 genes.

1. D-glycero-D-manno-heptose 1,7-bisphosphate phosphatase, EC 3.1.3.82, 3.1.3.83
   D-Glycero-D-manno-heptose 1,7-bisphosphate + Water → D-Glycero-D-manno-heptose 1-phosphate + hydrogenphosphate  (cytosol)
   Genes: BCAH1134_RS25310 or BCAH1134_RS27245

2. heptosyltransferase IV (LPS core synthesis), EC 2.4.1.56
   ADP-L-glycero-D-manno-heptose + glucosyl-glucosyl-galactosyl-glucosyl-inner core oligosaccharide lipid A → ADP + core oligosaccharide lipid A + proton  (cytosol)
   Genes: BCAH1134_RS29275 or BCAH1134_RS29255

3. 3-deoxy-manno-octulosonate cytidylyltransferase, EC 2.7.7.38
   CTP + 3-Deoxy-D-manno-2-octulosonate → CMP-3-deoxy-D-manno-octulosonate + Diphosphate  (cytosol)
   Genes: BCAH1134_RS26925 or WP_000813591.1

4. dTDP-4-dehydrorhamnose reductase, reversible, EC 1.1.1.133
   dTDP-4-dehydro-6-deoxy-L-mannose(2-) + proton + Nicotinamide adenine dinucleotide phosphate - reduced ⇌ dTDP-L-rhamnose + Nicotinamide adenine dinucleotide phosphate  (cytosol)
   Genes: BCAH1134_RS04565 or BCAH1134_RS04565

Genes: BCAH1134_RS25310, BCAH1134_RS27245, BCAH1134_RS29275, BCAH1134_RS29255, BCAH1134_RS26925, WP_000813591.1, BCAH1134_RS04565